One subsystem of Lactobacillus senioris DSM 24302 = JCM 17472 (Tjmoutinho/Lactobacillus), a genome-scale metabolic model of Lentilactobacillus senioris DSM 24302 = JCM 17472: 7 reactions and 5 genes.
The model file names no subsystems; reactions are grouped by the subsystem or pathway that their identifiers have in BiGG, VMH, KEGG or MetaCyc, so a group may be only a fragment of its pathway.

1. UDP-N-acetylmuramoyl-L-alanyl-D-glutamate:L-lysine gamma-ligase (ADP-forming), EC 6.3.2.7
   ATP + L-Lysine + UDP-N-acetylmuramoyl-L-alanyl-D-glutamate <=> ADP + Phosphate + H+ + UDP-N-acetylmuramoyl-L-alanyl-D-glutamyl-L-lysine  (cytosol)
   Genes: 1423802_._4_._peg_._650 or 1423802_._4_._peg_._963

2. Undecaprenyl-diphosphate phosphohydrolase, EC 3.6.1.27
   H2O + Bactoprenyl diphosphate => Phosphate + 2 H+ + Undecaprenylphosphate  (cytosol)

3. UDPMurAc(oyl-L-Ala-D-gamma-Glu-L-Lys-D-Ala-D-Ala):undecaprenyl-phosphate phospho-N-acetylmuramoyl-pentapeptide-transferase, EC 2.7.8.13
   Undecaprenylphosphate + UDPMurAc(oyl-L-Ala-D-gamma-Glu-L-Lys-D-Ala-D-Ala) <=> UMP + MurAc(oyl-L-Ala-D-gamma-Glu-L-Lys-D-Ala-D-Ala)-diphospho- undecaprenol  (cytosol)
   Genes: 1423802_._4_._peg_._66

4. UDP-N-acetylmuramoyl-L-alanyl-gamma-D-glutamyl-meso-2,6-diaminopimeloyl-D-alanyl-D-alanine:undecaprenyl-phosphate phospho-N-acetylmuramoyl-pentapeptide-transferase, EC 2.7.8.13
   Undecaprenylphosphate + UDP-N-acetylmuramoyl-L-alanyl-D-glutamyl-6-carboxy-L-lysyl-D-alanyl- D-alanine <=> UMP + Undecaprenyl-diphospho-N-acetylmuramoyl-L-alanyl-D-glutamyl-meso-2-6-diaminopimeloyl-D-alanyl-D-alanine  (cytosol)
   Genes: 1423802_._4_._peg_._66

5. UDP-N-acetyl-D-glucosamine:undecaprenyl-diphospho-N-acetylmuramoyl-L-alanyl-gamma-D-glutamyl-meso-2,6-diaminopimeloyl-D-alanyl-D-alanine 4-beta-N-acetylglucosaminlytransferase, EC 2.4.1.227
   UDP-N-acetylglucosamine + Undecaprenyl-diphospho-N-acetylmuramoyl-L-alanyl-D-glutamyl-meso-2-6-diaminopimeloyl-D-alanyl-D-alanine <=> UDP + Undecaprenyl-diphospho-N-acetylmuramoyl--N-acetylglucosamine-L-ala-D-glu-meso-2-6-diaminopimeloyl-D-ala-D-ala  (cytosol)
   Genes: 1423802_._4_._peg_._64

6. UDP-N-acetyl-D-glucosamine:N-acetyl-alpha-D-muramyl(oyl-L-Ala-gamma-D-Glu-L-Lys-D-Ala-D-Ala)-diphosphoundecaprenol 4-beta-N-acetylglucosaminlytransferase, EC 2.4.1.227
   UDP-N-acetylglucosamine + MurAc(oyl-L-Ala-D-gamma-Glu-L-Lys-D-Ala-D-Ala)-diphospho- undecaprenol <=> UDP + Undecaprenyl-diphospho-N-acetylmuramoyl-(N-acetylglucosamine)-L-alanyl-gamma-D-glutamyl-L-lysyl-D-alanyl-D-alanine  (cytosol)
   Genes: 1423802_._4_._peg_._64

7. Undecaprenyl-diphospho-N-acetylmuramoyl-(N-acetylglucosamine)-L-alanyl-gamma-D-glutamyl-L-lysyl-D-alanyl-D-alanine:ammonia ligase (ADP-forming), EC 6.3.5.-
   ATP + NH3 + Undecaprenyl-diphospho-N-acetylmuramoyl-(N-acetylglucosamine)-L-alanyl-gamma-D-glutamyl-L-lysyl-D-alanyl-D-alanine => ADP + Phosphate + H+ + Undecaprenyl-diphospho-N-acetylmuramoyl-(N-acetylglucosamine)-L-alanyl-D-isoglutaminyl-L-lysyl-D-alanyl-D-alanine  (cytosol)
   Genes: 1423802_._4_._peg_._642

Subsystem: Peptidoglycan biosynthesis